Folate metabolism in Lactobacillus paracasei subsp paracasei Lpp225
Subsystem of AGORA2 Lactobacillus paracasei subsp paracasei Lpp225, a genome-scale metabolic model of Lactobacillus paracasei subsp paracasei Lpp225, version 2.01. It holds 19 reactions and 18 genes.
Reactions are grouped by the subsystem they have in other AGORA2 strains.

- 5-formyltetrahydrofolate(2-) + L-glutamate <-> H+ + N-Formyl-L-glutamate + 5,6,7,8-Tetrahydrofolate in the cytoplasm. 5-Formyltetrahydrofolate:L-glutamate N-formiminotransferase, encoded by WP_016388333.1 or LPP225_RS04740.
- 7,8-Dihydrofolate + H+ + NADPH <-> NADP+ + 5,6,7,8-Tetrahydrofolate in the cytoplasm. Dihydrofolate Reductase (EC 1.5.1.3), encoded by 1256225.3.141_12.peg. Rhea 15012; KEGG R00939; MetaNetX MNXR97401.
- ATP + L-glutamate + 5,6,7,8-Tetrahydrofolate -> ADP + H+ + phosphate + Tetrahydrofolyl-[Glu](2) in the cytoplasm. TetrahydrofolateL-glutamate gamma-ligase (ADP-forming) (EC 6.3.2.17), encoded by 1256225.3.270_11_19.peg. MetaNetX MNXR82872.
- ATP + Formate + 5,6,7,8-Tetrahydrofolate -> 10-Formyltetrahydrofolate + ADP + phosphate in the cytoplasm. Formate-Tetrahydrofolate Ligase (EC 6.3.2.17), encoded by WP_016387816.1 or LPP225_RS13235. MetaNetX MNXR2319.
- 10-Formyltetrahydrofolate + ATP + 4 L-glutamate -> 10-formyltetrahydrofolate-[Glu](5) + ADP + 3 H2O + H+ + phosphate in the cytoplasm. Folylpolyglutamate Synthetase (10Fthf) (EC 6.3.2.17), encoded by LPP225_RS12310 and LPP225_RS12310. MetaNetX MNXR81305.
- H2O + 5,10-Methenyltetrahydrofolate <-> 10-Formyltetrahydrofolate + H+ in the cytoplasm. Methenyltetrahydrofolate Cyclohydrolase (EC 3.5.4.9), encoded by WP_016387816.1 or LPP225_RS13235 or (LPP225_RS04675 and LPP225_RS04675). Rhea 23703; KEGG R01655; MetaNetX MNXR101748.
- 5-Formiminotetrahydrofolate + L-glutamate <-> N-Formimidoyl-L-glutamate + H+ + 5,6,7,8-Tetrahydrofolate in the cytoplasm. Glutamate formiminotransferase (EC 2.1.2.5) @ Glutamate formyltransferase, encoded by LPP225_RS04740 or WP_016388333.1. MetaNetX MNXR32839.
- Glycine + NAD+ + 5,6,7,8-Tetrahydrofolate -> CO2 + 5,10-Methylenetetrahydrofolate + NADH + Ammonium in the cytoplasm. Glycine Cleavage System (EC 2.1.2.10), encoded by WP_013245826.1 or LPP225_RS10160. MetaNetX MNXR83036.
- 5-Methyltetrahydrofolate + NADP+ <-> 2 H+ + 5,10-Methylenetetrahydrofolate + NADPH in the cytoplasm. methylenetetrahydrofolate reductase NADPH2 (EC 1.5.1.20), encoded by LPP225_RS02070. MetaNetX MNXR3645.
- 5,10-Methylenetetrahydrofolate + NADP+ <-> 5,10-Methenyltetrahydrofolate + NADPH in the cytoplasm. Methylenetetrahydrofolate Dehydrogenase (NADP) (EC 1.5.1.5), encoded by LPP225_RS04675 and LPP225_RS04675. Rhea 22815; KEGG R01220; MetaNetX MNXR101749.
- 5-formyltetrahydrofolate(2-) + H+ <-> H2O + 5,10-Methenyltetrahydrofolate in the cytoplasm. aminomethyltransferase, encoded by WP_013245826.1 or LPP225_RS10160. MetaNetX MNXR2272.
- N2-Formyl-N1-(5-phospho-D-ribosyl)glycinamide + 2 H+ + 5,6,7,8-Tetrahydrofolate <-> N1-(5-Phospho-D-ribosyl)glycinamide + H2O + 5,10-Methenyltetrahydrofolate in the cytoplasm. rxn03005, encoded by WP_013245826.1 or LPP225_RS10160.
- 7,8-dihydroneopterin 3-triphosphate(4-) + 3 H2O -> Dihydroneopterin + 2 H+ + 3 phosphate in the cytoplasm. alkaline phosphatase (Dihydroneopterin) (EC 3.1.3.1), encoded by WP_003578622.1. MetaNetX MNXR603.
- Dihydroneopterin -> 2-Amino-4-hydroxy-6-hydroxymethyl-7,8-dihydropteridine + glycolaldehyde in the cytoplasm. dihydroneopterin aldolase (EC 4.1.2.25), no gene assigned. MetaNetX MNXR1567.
- 2-Amino-4-hydroxy-6-hydroxymethyl-7,8-dihydropteridine + 4-Aminobenzoate -> Dihydropteroate + H2O in the cytoplasm. dihydropteroate synthase (EC 2.5.1.15), no gene assigned. MetaNetX MNXR1587.
- ATP + Dihydropteroate + L-glutamate -> ADP + 7,8-Dihydrofolate + H+ + phosphate in the cytoplasm. dihydrofolate synthase (EC 6.3.2.12), encoded by 1256225.3.270_11_19.peg. MetaNetX MNXR32670.
- 7,8-Dihydrofolate + NADP+ <-> Folate + NADPH in the cytoplasm. dihydrofolate reductase (EC 1.5.1.3), encoded by WP_003575033.1 or LPP225_RS12890. MetaNetX MNXR2269.
- meso-2,6-Diaminoheptanedioate + H2O + NADP+ <-> H+ + L-2-Amino-6-oxopimelate + NADPH + Ammonium in the cytoplasm. Meso-diaminopimelate D-dehydrogenase (EC 1.4.1.16), encoded by 1256225.3.2757.peg. MetaNetX MNXR93769.
- 5-formyltetrahydrofolate(2-) + ATP -> ADP + 5,10-Methenyltetrahydrofolate + phosphate in the cytoplasm. 5-Formethyltetrahydrofolate Cyclo-Ligase (EC 6.3.3.2), encoded by LPP225_RS07880 or WP_003574080.1 or WP_003566999.1. Rhea 10491; KEGG R02301; MetaNetX MNXR99668.